iFF708 (Sophlechim/Modelagem-in-silico-de-plataformas-microbianas-em-escala-gen-mica): Fructose and mannose metabolism
Organism: Saccharomyces cerevisiae S288C
7 reactions and 6 genes.

reaction | equation | compartment | EC | gene rule | PMID
SEC53: Phosphomannomutase | D-mannose 6-phosphate_C6H13O9P <=> D-mannose 1-phosphate_C6H13O9P | cytosol | 5.4.2.8 | SEC53 [YFL045C] | -
PSA1: Mannose-1-phosphate guanyltransferase | GTP_C10H16N5O14P3 + D-mannose 1-phosphate_C6H13O9P => diphosphate_H4O7P2 + GDP-mannose_C16H25N5O16P2 | cytosol | 2.7.7.13 | PSA1 [YDL055C] | -
U1_: 1-phosphofructokinase (fructose 1-phosphate kinase) | D-fructose 1-phosphate_C6H13O9P + ATP_C10H16N5O13P3 => ADP_C10H15N5O10P2 + beta-D-fructofuranose 1,6-bisphosphate_C6H14O12P2 | cytosol | 2.7.1.56 | - | -
PMI40: Mannose-6-phosphate isomerase | D-mannose 6-phosphate_C6H13O9P <=> beta-D-fructofuranose 6-phosphate_C6H13O9P | cytosol | 5.3.1.8 | PMI40 [YER003C] | -
PFK27: 6-phosphofructo-2-kinase 2 | ATP_C10H16N5O13P3 + beta-D-fructofuranose 6-phosphate_C6H13O9P => D-fructose 2,6-bisphosphate_C6H14O12P2 + ADP_C10H15N5O10P2 | cytosol | 2.7.1.105 | PFK27 [YOL136C] | -
FBP26: Fructose-2,6-bisphosphatase | D-fructose 2,6-bisphosphate_C6H14O12P2 => phosphate_H3O4P + beta-D-fructofuranose 6-phosphate_C6H13O9P | cytosol | 3.1.3.46 | FBP26 [YJL155C] | -
PFK26: 6-phosphofructo-2-kinase 1 | ATP_C10H16N5O13P3 + beta-D-fructofuranose 6-phosphate_C6H13O9P => D-fructose 2,6-bisphosphate_C6H14O12P2 + ADP_C10H15N5O10P2 | cytosol | 2.7.1.105 | PFK26 [YIL107C] | -

Genes: PSA1, FBP26, SEC53, PMI40, PFK27, PFK26